NT5049 (franciscozorrilla/melanie_screen_GEMs): Transport, Outer Membrane Porin
Organism: an organism or community that the file does not name
92 reactions and 4 genes.
The model file names no subsystems; reactions are grouped by the subsystem or pathway that their identifiers have in BiGG, VMH, KEGG or MetaCyc, so a group may be only a fragment of its pathway.

reaction | equation | compartment | EC | gene rule | PMID
23CAMPtex: 23cAMP transport via diffusion (extracellular to periplasm) | 2',3'-Cyclic AMP [extracellular space] <=> 2',3'-Cyclic AMP [periplasm] | several | - | - | -
23CCMPtex: 23cCMP transport via diffusion (extracellular to periplasm) | 2',3'-Cyclic CMP [extracellular space] <=> 2',3'-Cyclic CMP [periplasm] | several | - | - | -
23CGMPtex: 23cGMP transport via diffusion (extracellular to periplasm) | 2',3'-Cyclic GMP [extracellular space] <=> 2',3'-Cyclic GMP [periplasm] | several | - | - | -
23CUMPtex: 23cUMP transport via diffusion (extracellular to periplasm) | 2',3'-Cyclic UMP [extracellular space] <=> 2',3'-Cyclic UMP [periplasm] | several | - | - | -
3HPPtex: 3-hydroxypropionate transport via diffusion (extracellular to periplasm) | 3-Hydroxypropanoate [extracellular space] <=> 3-Hydroxypropanoate [periplasm] | several | - | - | -
3PEPTtex: LalaDgluMdap (tripeptide) transport via diffusion (extracellular to periplasm) | L-alanine-D-glutamate-meso-2,6-diaminoheptanedioate [extracellular space] <=> L-alanine-D-glutamate-meso-2,6-diaminoheptanedioate [periplasm] | several | - | - | -
4HBAtex: 4-hydroxy-benzyl alcohol transport via diffusion (extracellular to periplasm) | 4-Hydroxy-benzyl alcohol [extracellular space] <=> 4-Hydroxy-benzyl alcohol [periplasm] | several | - | NZ_LR699004_1_3767 | -
4PEPTtex: LalaDgluMdapDala (pentapeptide) transport via diffusion (extracellular to periplasm) | L-alanine-D-glutamate-meso-2,6-diaminoheptanedioate-D-alanine [extracellular space] <=> L-alanine-D-glutamate-meso-2,6-diaminoheptanedioate-D-alanine [periplasm] | several | - | - | -
ACtex: Acetate transport via diffusion (extracellular to periplasm) | Acetate [extracellular space] <=> Acetate [periplasm] | several | - | NZ_LR699004_1_3767 | -
ALAALAtex: D-alanyl-D-alanine (DalaDala) transport via diffusion (extracellular to periplasm) | D-Alanyl-D-alanine [extracellular space] <=> D-Alanyl-D-alanine [periplasm] | several | - | - | -
ALAtex: L-alanine transport via diffusion (extracellular to periplasm) | L-Alanine [extracellular space] <=> L-Alanine [periplasm] | several | - | - | -
ANHGMtex: GlcNAc-anhMurNAc transport via diffusion (extracellular to periplasm) | N-Acetyl-D-glucosamine(anhydrous)N-Acetylmuramic acid [extracellular space] <=> N-Acetyl-D-glucosamine(anhydrous)N-Acetylmuramic acid [periplasm] | several | - | - | -
ARGtex: L-arginine transport via diffusion (extracellular to periplasm) | L-Arginine [extracellular space] <=> L-Arginine [periplasm] | several | - | - | -
ASNtex: L-asparagine transport via diffusion (extracellular to periplasm) | L-Asparagine [extracellular space] <=> L-Asparagine [periplasm] | several | - | - | -
ASO3tex: Arsenite transport via diffusion (extracellular to periplasm) | Arsenite [extracellular space] <=> Arsenite [periplasm] | several | - | - | -
ASPtex: L-aspartate transport via diffusion (extracellular to periplasm) | L-Aspartate [extracellular space] <=> L-Aspartate [periplasm] | several | - | - | -
BUTtex: Butyrate transport via diffusion (extracellular to periplasm) | Butyrate (n-C4:0) [extracellular space] <=> Butyrate (n-C4:0) [periplasm] | several | - | NZ_LR699004_1_3767 | -
CA2tex: Calcium (Ca+2) transport via diffusion (extracellular to periplasm) | Calcium [extracellular space] <=> Calcium [periplasm] | several | 3.6.3.8 | NZ_LR699004_1_3767 | -
CD2tex: Cadmium (Cd+2) transport via diffusion (extracellular to periplasm) | Cadmium [extracellular space] <=> Cadmium [periplasm] | several | - | NZ_LR699004_1_3767 | -
CLtex: Chloride (Cl-1) transport via diffusion (extracellular to periplasm) | Chloride [extracellular space] <=> Chloride [periplasm] | several | - | NZ_LR699004_1_3767 | -
CMtex: Chloramphenicol transport via diffusion (extracellular to periplasm) | Chloramphenicol [extracellular space] <=> Chloramphenicol [periplasm] | several | - | - | -
CO2tex: CO2 transport via diffusion (extracellular to periplasm) | CO2 [extracellular space] <=> CO2 [periplasm] | several | - | NZ_LR699004_1_3767 | -
COBALT2tex: Cobalt (Co+2) transport via diffusion (extracellular to periplasm) | Co2+ [extracellular space] <=> Co2+ [periplasm] | several | - | NZ_LR699004_1_3767 | -
CRNtex: L-carnitine transport via diffusion (extracellular to periplasm) | L-Carnitine [extracellular space] <=> L-Carnitine [periplasm] | several | - | - | -
CU2tex: Copper (Cu+2) transport via diffusion (extracellular to periplasm) | Cu2+ [extracellular space] <=> Cu2+ [periplasm] | several | - | NZ_LR699004_1_3767 | -
CYStex: L-cysteine transport via diffusion (extracellular to periplasm) | L-Cysteine [extracellular space] <=> L-Cysteine [periplasm] | several | - | - | -
DALAtex: D-Alanine transport via diffusion (extracellular to periplasm) | D-Alanine [extracellular space] <=> D-Alanine [periplasm] | several | - | - | -
DARBtex: D-arabinose transport via diffusion (extracellular to periplasm) | D Arabinose [extracellular space] <=> D Arabinose [periplasm] | several | - | NZ_LR699004_1_3857 | -
DCAtex: Decanoate transport via diffusion (extracellular to periplasm) | Decanoate (n-C10:0) [extracellular space] <=> Decanoate (n-C10:0) [periplasm] | several | - | - | -
DGSNtex: Deoxyguanosine transport via diffusion (extracellular to periplasm) | Deoxyguanosine [extracellular space] <=> Deoxyguanosine [periplasm] | several | - | - | -
DINStex: Deoxyinosine transport via diffusion (extracellular to periplasm) | Deoxyinosine [extracellular space] <=> Deoxyinosine [periplasm] | several | - | - | -
DOXRBCNtex: Doxorubicin transport via diffusion (extracellular to periplasm) | Doxorubicin [extracellular space] <=> Doxorubicin [periplasm] | several | - | - | -
ETOHtex: Ethanol transport via diffusion (extracellular to periplasm) | Ethanol [extracellular space] <=> Ethanol [periplasm] | several | - | NZ_LR699004_1_3767 | -
FE2tex: Iron (II) transport via diffusion (extracellular to periplasm) | Fe2+ [extracellular space] <=> Fe2+ [periplasm] | several | - | NZ_LR699004_1_3767 | -
FE3tex: Iron (III) transport via diffusion (extracellular to periplasm) | Fe3+ [extracellular space] <=> Fe3+ [periplasm] | several | - | NZ_LR699004_1_3767 | -
FORtex: Formate transport via diffusion (extracellular to periplasm) | Formate [extracellular space] <=> Formate [periplasm] | several | - | NZ_LR699004_1_3767 | -
FUSAtex: Fusidic acid transport via diffusion (extracellular to periplasm) | Fusidic acid [extracellular space] <=> Fusidic acid [periplasm] | several | - | - | -
G3PEtex: Glycero-3-phosphoethanolamine transport via diffusion (extracellular to periplasm) | Sn-Glycero-3-phosphoethanolamine [extracellular space] <=> Sn-Glycero-3-phosphoethanolamine [periplasm] | several | - | - | -
GALBDtex: Beta D-galactose transport via diffusion (extracellular to periplasm) | Beta D-Galactose [extracellular space] <=> Beta D-Galactose [periplasm] | several | - | - | -
GALURtex: D-galacturonate transport via diffusion (extracellular to periplasm) | D-Galacturonate [extracellular space] <=> D-Galacturonate [periplasm] | several | - | NZ_LR699004_1_3767 | -
GBBTNtex: Gamma-butyrobetaine transport via diffusion (extracellular to periplasm) | Gamma-butyrobetaine [extracellular space] <=> Gamma-butyrobetaine [periplasm] | several | - | - | -
GLCURtex: D-glucuronat transport via diffusion (extracellular to periplasm) | D-Glucuronate [extracellular space] <=> D-Glucuronate [periplasm] | several | - | NZ_LR699004_1_3767 | -
GLNtex: L-glutamine transport via diffusion (extracellular to periplasm) | L-Glutamine [extracellular space] <=> L-Glutamine [periplasm] | several | - | - | -
GLYBtex: Glycine betaine transport via diffusion (extracellular to periplasm) | Glycine betaine [extracellular space] <=> Glycine betaine [periplasm] | several | - | - | -
GLYCtex: Glycerol transport via diffusion (extracellular to periplasm) | Glycerol [extracellular space] <=> Glycerol [periplasm] | several | - | NZ_LR699004_1_3767 | -
H2Otex: H2O transport via diffusion (extracellular to periplasm) | H2O [extracellular space] <=> H2O [periplasm] | several | - | NZ_LR699004_1_2259 or NZ_LR699004_1_3767 (can also be spontaneous) | -
H2tex: Hydrogen transport via diffusion (extracellular to periplasm) | H2 [extracellular space] <=> H2 [periplasm] | several | - | NZ_LR699004_1_3767 | -
HIStex: L-histidine transport via diffusion (extracellular to periplasm) | L-Histidine [extracellular space] <=> L-Histidine [periplasm] | several | - | - | -
Htex: Proton transport via diffusion (extracellular to periplasm) | H+ [extracellular space] <=> H+ [periplasm] | several | - | NZ_LR699004_1_3767 | -
HYXNtex: Hypoxanthine transport via diffusion (extracellular to periplasm) | Hypoxanthine [extracellular space] <=> Hypoxanthine [periplasm] | several | - | NZ_LR699004_1_3767 | -
ILEtex: L-isoleucine transport via diffusion (extracellular to periplasm) | L-Isoleucine [extracellular space] <=> L-Isoleucine [periplasm] | several | - | NZ_LR699004_1_3767 | -
INSTtex: Inositol transport via diffusion (extracellular to periplasm) | Myo-Inositol [extracellular space] <=> Myo-Inositol [periplasm] | several | - | - | -
Ktex: Potassium transport via diffusion (extracellular to periplasm) | Potassium [extracellular space] <=> Potassium [periplasm] | several | - | NZ_LR699004_1_3767 | -
LEUtex: L-leucine transport via diffusion (extracellular to periplasm) | L-Leucine [extracellular space] <=> L-Leucine [periplasm] | several | - | NZ_LR699004_1_3767 | -
LYStex: L-lysine transport via diffusion (extracellular to periplasm) | L-Lysine [extracellular space] <=> L-Lysine [periplasm] | several | - | NZ_LR699004_1_3767 | -
LYXtex: L-Lyxose transport via diffusion (extracellular to periplasm) | L-Lyxose [extracellular space] <=> L-Lyxose [periplasm] | several | - | - | -
MEOHtex: Methanol transport via diffusion (extracellular to periplasm) | Methanol [extracellular space] <=> Methanol [periplasm] | several | - | NZ_LR699004_1_3767 | -
MG2tex: Magnesium (Mg+2) transport via diffusion (extracellular to periplasm) | Magnesium [extracellular space] <=> Magnesium [periplasm] | several | - | NZ_LR699004_1_3767 | -
MINCYCtex: Minocycline transport via diffusion (extracellular to periplasm) | Minocycline [extracellular space] <=> Minocycline [periplasm] | several | - | - | -
MNtex: Manganese (Mn+2) transport via diffusion (extracellular to periplasm) | Mn2+ [extracellular space] <=> Mn2+ [periplasm] | several | - | NZ_LR699004_1_3767 | -
MOBDtex: Molybdate transport via diffusion (extracellular to periplasm) | Molybdate [extracellular space] <=> Molybdate [periplasm] | several | - | NZ_LR699004_1_3767 | -
MSO3tex: Methanesulfonate transport via diffusion (extracellular to periplasm) | Methanesulfonate [extracellular space] <=> Methanesulfonate [periplasm] | several | - | NZ_LR699004_1_3767 | -
NAtex: Sodium transport via diffusion (extracellular to periplasm) | Sodium [extracellular space] <=> Sodium [periplasm] | several | - | NZ_LR699004_1_3767 | -
NH4tex: Ammonia transport via diffusion (extracellular to periplasm) | Ammonium [extracellular space] <=> Ammonium [periplasm] | several | - | NZ_LR699004_1_3767 (can also be spontaneous) | -
NI2tex: Nickel transport via diffusion (extracellular to periplasm) | Nickel [extracellular space] <=> Nickel [periplasm] | several | - | NZ_LR699004_1_3767 | -
NMNtex: NMN transport via diffusion (extracellular to periplasm) | NMN [extracellular space] <=> NMN [periplasm] | several | - | - | -
NO2tex: Nitrite transport via diffusion (extracellular to periplasm) | Nitrite [extracellular space] <=> Nitrite [periplasm] | several | - | NZ_LR699004_1_3767 | -
NO3tex: Nitrate transport via diffusion (extracellular to periplasm) | Nitrate [extracellular space] <=> Nitrate [periplasm] | several | - | NZ_LR699004_1_3767 | -
OCTAtex: Octanoate transport via diffusion (extracellular to periplasm) | Octanoate (n-C8:0) [extracellular space] <=> Octanoate (n-C8:0) [periplasm] | several | - | - | -
ORNtex: Ornithine transport via diffusion (extracellular to periplasm) | Ornithine [extracellular space] <=> Ornithine [periplasm] | several | - | - | -
PItex: Phosphate transport via diffusion (extracellular to periplasm) | Phosphate [extracellular space] <=> Phosphate [periplasm] | several | - | NZ_LR699004_1_3767 | -
PPAtex: Propionate transport via diffusion | Propionate (n-C3:0) [extracellular space] <=> Propionate (n-C3:0) [periplasm] | several | - | NZ_LR699004_1_3767 | -
PROGLYtex: L-Prolinylglycine transport via diffusion (extracellular to periplasm) | L-Prolinylglycine [extracellular space] <=> L-Prolinylglycine [periplasm] | several | - | - | -
PROtex: L-proline transport via diffusion (extracellular to periplasm) | L-Proline [extracellular space] <=> L-Proline [periplasm] | several | - | - | -
PYDAMtex: Pyridoxamine transport via diffusion (extracellular) | Pyridoxamine [extracellular space] <=> Pyridoxamine [periplasm] | several | - | - | -
PYRtex: Pyruvate transport via diffusion (extracellular to periplasm) | Pyruvate [extracellular space] <=> Pyruvate [periplasm] | several | - | NZ_LR699004_1_3767 | -
RAFFtex: Raffinose transport transport via diffusion extracellular to periplasm | Raffinose [extracellular space] <=> Raffinose [periplasm] | several | - | NZ_LR699004_1_3857 | -
RIBtex: Ribose transport via diffusion (extracellular to periplasm) | D-Ribose [extracellular space] <=> D-Ribose [periplasm] | several | - | - | -
RMNtex: L-rhamnose transport via diffusion (extracellular to periplasm) | L-Rhamnose [extracellular space] <=> L-Rhamnose [periplasm] | several | - | - | -
SALCHSXtex: Salmochelin SX via diffusion extracellular to periplasm | Salmochelin-SX [extracellular space] <=> Salmochelin-SX [periplasm] | several | - | - | -
SO3tex: Sulfite transport via diffusion (extracellular to periplasm) | Sulfite [extracellular space] <=> Sulfite [periplasm] | several | - | NZ_LR699004_1_3767 | -
SO4tex: Sulfate transport via diffusion (extracellular to periplasm) | Sulfate [extracellular space] <=> Sulfate [periplasm] | several | - | NZ_LR699004_1_3767 | -
SUCCtex: Succinate transport via diffusion (extracellular to periplasm) | Succinate [extracellular space] <=> Succinate [periplasm] | several | - | - | -
TARTRDtex: D-tartrate transport via diffusion (extracellular to periplasm) | D-tartrate [extracellular space] <=> D-tartrate [periplasm] | several | - | - | -
THRtex: L-threonine transport via diffusion (extracellular to periplasm) | L-Threonine [extracellular space] <=> L-Threonine [periplasm] | several | - | - | -
TREtex: Trehalose transport via diffusion (extracellular to periplasm) | Trehalose [extracellular space] <=> Trehalose [periplasm] | several | - | - | -
TSULtex: Thiosulfate transport via diffusion (extracellular to periplasm) | Thiosulfate [extracellular space] <=> Thiosulfate [periplasm] | several | - | NZ_LR699004_1_3767 | -
TTRCYCtex: Tetracycline transport via diffusion (extracellular to periplasm) | Tetracycline [extracellular space] <=> Tetracycline [periplasm] | several | - | - | -
UREAtex: Urea transport via diffusion (extracellular to periplasm) | Urea [extracellular space] <=> Urea [periplasm] | several | - | NZ_LR699004_1_2334 | -
VALtex: L-valine transport via diffusion (extracellular to periplasm) | L-Valine [extracellular space] <=> L-Valine [periplasm] | several | - | NZ_LR699004_1_3767 | -
XYLtex: D-xylose transport via diffusion (extracellular to periplasm) | D-Xylose [extracellular space] <=> D-Xylose [periplasm] | several | - | - | -
Zn2tex: Zinc (Zn+2) transport via diffusion (extracellular to periplasm) | Zinc [extracellular space] <=> Zinc [periplasm] | several | - | NZ_LR699004_1_3767 | -

Genes: NZ_LR699004_1_3767, NZ_LR699004_1_3857, NZ_LR699004_1_2259, NZ_LR699004_1_2334